One subsystem of bin48.mdl (vicru93/Community-scale-metabolic-modelling-in-AD), a genome-scale metabolic model of an organism or community that the file does not name: 5 reactions and 5 genes.
The model file names no subsystems; reactions are grouped by the subsystem or pathway that their identifiers have in BiGG, VMH, KEGG or MetaCyc, so a group may be only a fragment of its pathway.

reaction | equation | compartment | EC | gene rule | PMID
Biotin:CoA ligase (AMP-forming) | ATP + BIOT => PPi + Biotinyl-5-AMP | cytosol | 6.3.4.9, 6.2.1.11, 6.3.4.11, 6.3.4.10, 6.3.4.15 | bin48.fa_assembly.RAST.CDS.1246 | -
Biotinyl-5'-AMP:apo-[carboxylase] ligase (AMP-forming) | Biotinyl-5-AMP + Apo-[carboxylase] <=> AMP + H+ + Holo-[carboxylase] | cytosol | 6.3.4.9, 6.3.4.10, 6.3.4.11, 6.3.4.15 | bin48.fa_assembly.RAST.CDS.1246 | -
6-Carboxyhexanoyl-CoA:L-alanine C-carboxyhexanoyltransferase (decarboxylating) | L-Alanine + H+ + Pimeloyl-CoA => CoA + CO2 + 8-Amino-7-oxononanoate | cytosol | 2.3.1.47 | bin48.fa_assembly.RAST.CDS.370 and bin48.fa_assembly.RAST.CDS.370_mRNA | -
S-Adenosyl-L-methionine:8-amino-7-oxononanoate aminotransferase | S-Adenosyl-L-methionine + 8-Amino-7-oxononanoate <=> 7-8-Diaminononanoate + S-Adenosyl-4-methylthio-2-oxobutanoate | cytosol | 2.6.1.62 | bin48.fa_assembly.RAST.CDS.369 and bin48.fa_assembly.RAST.CDS.369_mRNA | -
RXN-11484 | L-Alanine + H+ + 7-Hydroxy-7-oxoheptanoyl-[acyl-carrier protein] => CO2 + 8-Amino-7-oxononanoate + ACP | cytosol | 2.3.1.47 | bin48.fa_assembly.RAST.CDS.370 and bin48.fa_assembly.RAST.CDS.370_mRNA | -

Subsystem: Biotin metabolism